Cardiolipin Biosynthesis CL(15:0/18:2(9Z,11Z)/25:0/a-25:0) (SMP0300000)

Organism: Mus musculus
Category: Metabolite Pathway / Metabolic

Description
Cardiolipin (CL) is an important component of the inner mitochondrial membrane where it constitutes about 20% of the total lipid composition. It is essential for the optimal function of numerous enzymes that are involved in mitochondrial energy metabolism (Wikipedia). Cardiolipin biosynthesis occurs mainly in the mitochondria, but there also exists an alternative synthesis route for CDP-diacylglycerol that takes place in the endoplasmic reticulum. This second route may supplement this pathway. All membrane-localized enzymes are coloured dark green in the image. First, dihydroxyacetone phosphate (or glycerone phosphate) from glycolysis is used by the cytosolic enzyme glycerol-3-phosphate dehydrogenase [NAD(+)] to synthesize sn-glycerol 3-phosphate. Second, the mitochondrial outer membrane enzyme glycerol-3-phosphate acyltransferase esterifies an acyl-group to the sn-1 position of sn-glycerol 3-phosphate to form 1-acyl-sn-glycerol 3-phosphate (lysophosphatidic acid or LPA). Third, the enzyme 1-acyl-sn-glycerol-3-phosphate acyltransferase converts LPA into phosphatidic acid (PA or 1,2-diacyl-sn-glycerol 3-phosphate) by esterifying an acyl-group to the sn-2 position of the glycerol backbone. PA is then transferred to the inner mitochondrial membrane to continue cardiolipin synthesis. Fourth, magnesium-dependent phosphatidate cytidylyltransferase catalyzes the conversion of PA into CDP-diacylglycerol. Fifth, CDP-diacylglycerol--glycerol-3-phosphate 3-phosphatidyltransferase synthesizes phosphatidylglycerophosphate (PGP). Sixth, phosphatidylglycerophosphatase and protein-tyrosine phosphatase dephosphorylates PGP to form phosphatidylglycerol (PG). Last, cardiolipin synthase catalyzes the synthesis of cardiolipin by transferring a phosphatidyl group from a second CDP-diacylglycerol to PG. It requires a divalent metal cation cofactor.

References
PMID 3027100, PMID 3755721, PMID 3015943, PMID 1721057, PMID 16682971, PMID 16141072